Path2Models BMID000000140451: Sulfur metabolism
Organism: Micrococcus luteus (strain ATCC 4698 / DSM 20030 / JCM 1464 / NBRC 3333 / NCIMB 9278 / NCTC 2665 / VKM Ac-2230)
11 reactions and 12 genes.
The model assigns no subsystems; reactions are grouped by the KEGG pathway of their KEGG reaction, so a group may be only a fragment of its pathway. Arrows are two-way because the pipeline did not curate directions.

1. O3-acetyl-L-serine:hydrogen-sulfide 2-amino-2-carboxyethyltransferase (MNXR30965_i), EC 2.5.1.47, 2.5.1.49, 2.5.1.65, 4.2.99.8
   acetate + L-cysteine zwitterion ⇌ O-acetyl-L-serine zwitterion + hydrogen sulfide  (intracellular)
   Genes: Mlut_09450 or MetaCyc_GHH6_943_MONOMER

2. acetyl-CoA:L-serine O-acetyltransferase (MNXR4808_i), EC 2.3.1.30
   CoA + O-acetyl-L-serine zwitterion ⇌ acetyl-CoA(4-) + L-serine  (intracellular)
   Genes: Mlut_09440 or MetaCyc_GHH6_942_MONOMER

3. O4-succinyl-L-homoserine:hydrogen sulfide S-(3-amino-3-carboxypropyl)transferase (MNXR32404_i), EC 2.5.1.-, 2.5.1.48, 4.2.99.9
   O-succinyl-L-homoserinate(1-) + hydrogen sulfide ⇌ homocysteine zwitterion + succinate(2-)  (intracellular)
   Genes: Mlut_20810

4. Hydrogen-sulfide:ferredoxin oxidoreductase (MNXR56739_i), EC 1.8.7.1
   8 H(+) + 3 reduced ferredoxin + HSO(3)(-) ⇌ 3 oxidized ferredoxin + 3 H2O + hydrogen sulfide  (intracellular)
   Genes: Mlut_09960

5. hydrogen-sulfide:NADP+ oxidoreductase (MNXR32737_i), EC 1.8.1.2, 1.8.2.2
   3 H2O + 3 NADP(+) + hydrogen sulfide ⇌ 3 H(+) + 3 NADPH + HSO(3)(-)  (intracellular)
   Genes: Mlut_09960 or MetaCyc_GHH6_994_MONOMER

6. adenosine 3',5'-bisphosphate,sulfite:oxidized-thioredoxin oxidoreductase (3'-phosphoadenosine-5'-phosphosulfate -forming) (MNXR4102_i), EC 1.8.4.8
   H(+) + thioredoxin disulfide + adenosine 3',5'-bisphosphate + HSO(3)(-) ⇌ thioredoxin + 3'-phosphoadenosine-5'-phosphosulfate  (intracellular)
   Genes: Mlut_09970

7. ATP:adenylylsulfate 3'-phosphotransferase (MNXR513_i), EC 2.7.1.25
   H(+) + 3'-phosphoadenosine-5'-phosphosulfate + ADP ⇌ adenosine 5'-phosphosulfate + ATP  (intracellular)
   Genes: MetaCyc_GHH6_997_MONOMER

8. ATP:sulfate adenylyltransferase (MNXR4764_i), EC 2.7.7.4
   H(+) + ATP + sulfate ⇌ diphosphate(3-) + adenosine 5'-phosphosulfate  (intracellular)
   Genes: Mlut_09980 or Mlut_09990 or MetaCyc_GHH6_996_MONOMER

9. ADP:sulfate adenylyltransferase (MNXR4859_i), EC 2.7.7.5
   H(+) + sulfate + ADP ⇌ adenosine 5'-phosphosulfate + phosphate  (intracellular)
   Genes: Mlut_09980 or Mlut_09990

10. Adenylylsulfate sulfohydrolase (MNXR5457_i), EC 3.6.2.1
   H2O + adenosine 5'-phosphosulfate ⇌ 2 H(+) + AMP + sulfate  (intracellular)
   Genes: Mlut_09980 or Mlut_09990

11. hydrogen-sulfide:acceptor oxidoreductase (MNXR56720_i), EC 1.8.99.1
   3 H2O + hydrogen sulfide + an oxidized electron acceptor ⇌ 6 H(+) + AH2 + HSO(3)(-)  (intracellular)
   Genes: Mlut_09960

Genes: Mlut_09980, Mlut_09990, MetaCyc_GHH6_996_MONOMER, Mlut_20810, Mlut_09450, MetaCyc_GHH6_943_MONOMER, Mlut_09440, MetaCyc_GHH6_942_MONOMER, Mlut_09960, Mlut_09970, MetaCyc_GHH6_994_MONOMER, MetaCyc_GHH6_997_MONOMER